ptrich_4.1_plastid_Thylakoid_Reconstruction_ComplexFix_070224 (samseaver/RNASeq_Enzyme_Abundance): Carbon fixation in photosynthetic organisms
Organism: an organism or community that the file does not name
4 reactions and 13 genes.
The model file names no subsystems; reactions are grouped by the subsystem or pathway that their identifiers have in BiGG, VMH, KEGG or MetaCyc, so a group may be only a fragment of its pathway.

- ATP + D-Ribulose5-phosphate ⇌ ADP + H+ + D-Ribulose 1,5-bisphosphate in the d0. ATP:D-ribulose-5-phosphate 1-phosphotransferase (EC 2.7.1.19), encoded by Potri.001G134000 or Potri.003G099400.
- CO2 + D-Ribulose 1,5-bisphosphate + H2O → 2 3-Phosphoglycerate + 2 H+ in the d0. D-Ribulose 1,5-bisphosphate carboxy-lyase (dimerizing) (EC 4.1.1.39), encoded by Potri.004G100000 or Potri.017G114600.
- Sedoheptulose 1,7-bisphosphate ⇌ Glycerone-phosphate + D-Erythrose4-phosphate in the d0. Sedoheptulose 1,7-bisphosphate D-glyceraldehyde-3-phosphate-lyase (EC 4.1.2.-, 4.1.2.13), encoded by Potri.006G165700 or Potri.010G117900 or Potri.004G162400 or Potri.008G125900 or Potri.009G124100 or Potri.007G015500 or Potri.018G090100.
- H2O + Sedoheptulose 1,7-bisphosphate → Phosphate + Sedoheptulose7-phosphate in the d0. Sedoheptulose 1,7-bisphosphate 1-phosphohydrolase (EC 3.1.3.11, 3.1.3.37), encoded by Potri.010G193300 or Potri.008G063800.

Genes: Potri.004G100000, Potri.017G114600, Potri.001G134000, Potri.003G099400, Potri.006G165700, Potri.010G117900, Potri.004G162400, Potri.008G125900, Potri.009G124100, Potri.007G015500, Potri.018G090100, Potri.010G193300, Potri.008G063800